Cardiolipin Biosynthesis CL(8:0/14:0/i-16:0/a-21:0) (SMP0674739)

Organism: Rattus norvegicus
Category: Metabolite Pathway / Metabolic
Propagated by homology from SMP0230427

Summary
Cardiolipin (CL) is an important component of the inner mitochondrial membrane where it constitutes about 20% of the total lipid composition. It is essential for the optimal function of numerous enzymes that are involved in mitochondrial energy metabolism (Wikipedia). Cardiolipin biosynthesis occurs mainly in the mitochondria, but there also exists an alternative synthesis route for CDP-diacylglycerol that takes place in the endoplasmic reticulum. This second route may supplement this pathway. All membrane-localized enzymes are coloured dark green in the image. First, dihydroxyacetone phosphate (or glycerone phosphate) from glycolysis is used by the cytosolic enzyme glycerol-3-phosphate dehydrogenase [NAD(+)] to synthesize sn-glycerol 3-phosphate. Second, the mitochondrial outer membrane enzyme glycerol-3-phosphate acyltransferase esterifies an acyl-group to the sn-1 position of sn-glycerol 3-phosphate to form 1-acyl-sn-glycerol 3-phosphate (lysophosphatidic acid or LPA). Third, the enzyme 1-acyl-sn-glycerol-3-phosphate acyltransferase converts LPA into phosphatidic acid (PA or 1,2-diacyl-sn-glycerol 3-phosphate) by esterifying an acyl-group to the sn-2 position of the glycerol backbone. PA is then transferred to the inner mitochondrial membrane to continue cardiolipin synthesis. Fourth, magnesium-dependent phosphatidate cytidylyltransferase catalyzes the conversion of PA into CDP-diacylglycerol. Fifth, CDP-diacylglycerol--glycerol-3-phosphate 3-phosphatidyltransferase synthesizes phosphatidylglycerophosphate (PGP). Sixth, phosphatidylglycerophosphatase and protein-tyrosine phosphatase dephosphorylates PGP to form phosphatidylglycerol (PG). Last, cardiolipin synthase catalyzes the synthesis of cardiolipin by transferring a phosphatidyl group from a second CDP-diacylglycerol to PG. It requires a divalent metal cation cofactor.

References
PMID 15057822, PMID 22673903, PMID 15489334, PMID 15632090